serine synthesis in Arabidopsis thaliana
Subsystem of Arabidopsis_Metabolism (HAHerrmann/CBM_Matlab), a genome-scale metabolic model of Arabidopsis thaliana. It holds 3 reactions and 6 genes.

1. PGA dehydrogenase (PGADH_h), EC 1.1.1.95
   3-Phosphoglycerate + Nicotinamide adenine dinucleotide ⇌ H+, proton + Nicotinamide adenine dinucleotide - reduced + 3-Phosphohydroxypyruvate  (chloroplast)
   Genes: AT3G19480 or EDA9 or PGDH

2. PSer aminotransferase (PSerAT_h), EC 2.6.1.52
   Glutamate + 3-Phosphohydroxypyruvate → alpha-Ketoglutarate, 2-Oxoglutarate + O-Phosphoserine  (chloroplast)
   Genes: PSAT or AT2G17630

3. PSer phosphatase (PSerP_h), EC 3.1.3.3
   H2O, water + O-Phosphoserine → Orthophosphate + Serine  (chloroplast)
   Genes: PSP

Genes: AT3G19480, EDA9, PGDH, PSAT, AT2G17630, PSP